One subsystem of AGORA 1.03 Microbacterium oleivorans NBRC 103075, a genome-scale metabolic model of Microbacterium oleivorans NBRC 103075: 14 reactions and 11 genes.

1. 3,4-Dihydroxy-2-butanone-4-phosphate synthase, EC 4.1.99.12
   D-ribulose 5-phosphate(2-) -> 3,4-dihydroxy-2-butanone 4-phosphate + Formate + H+  (cytosol)
   Genes: g.241914.CDS.2522 and g.241914.CDS.2522

2. riboflavin synthase, EC 2.5.1.78, 2.5.1.9
   4-(1-D-Ribitylamino)-5-aminouracil + 3,4-dihydroxy-2-butanone 4-phosphate -> 6,7-Dimethyl-8-(1-D-ribityl)lumazine + 2 H2O + phosphate  (cytosol)
   Genes: g.241914.CDS.2127

3. riboflavin synthase, EC 2.5.1.9
   2 6,7-Dimethyl-8-(1-D-ribityl)lumazine -> 4-(1-D-Ribitylamino)-5-aminouracil + Riboflavin  (cytosol)
   Genes: g.241914.CDS.2644

4. flavin reductase (NAD), EC 1.5.1.36, 1.5.1.41
   H+ + NADH + Riboflavin -> NAD+ + Reduced riboflavin  (cytosol)
   Genes: g.241914.CDS.2277

5. Riboflavin Kinase, EC 2.7.1.26
   ATP + Riboflavin -> ADP + FMN + H+  (cytosol)
   Genes: g.241914.CDS.1274 and g.241914.CDS.1274

6. FMN Adenylyltransferase, EC 2.7.7.2
   ATP + FMN + H+ -> FAD + Diphosphate  (cytosol)
   Genes: g.241914.CDS.1274 and g.241914.CDS.1274

7. FMN reductase, EC 1.5.1.-, 1.5.1.36, 1.5.1.39
   FMN + H+ + NADH -> Reduced FMN + NAD+  (cytosol)
   Genes: g.241914.CDS.2238

8. Ferroxidase, EC 1.16.3.1
   4 Fe2+ + 4 H+ + O2 -> 4 Fe3+ + 2 H2O  (cytosol)
   Genes: g.241914.CDS.1047

9. GTP cyclohydrolase II
   GTP + 3 H2O -> 2,5-Diamino-6-hydroxy-4-(5-phosphoribosylamino)-pyrimidine + Formate + 2 H+ + Diphosphate  (cytosol)
   Genes: g.241914.CDS.2522

10. diaminohydroxyphosphoribosylaminopyrimidine deaminase
   2,5-Diamino-6-hydroxy-4-(5-phosphoribosylamino)-pyrimidine + H2O + H+ -> 5-Amino-6-(5-phosphoribosylamino)uracil + Ammonium  (cytosol)
   Genes: g.241914.CDS.2460 and g.241914.CDS.2460

11. 5-amino-6-(5-phosphoribosylamino)uracil reductase, EC 1.1.1.193
   5-Amino-6-(5-phosphoribosylamino)uracil + H+ + NADPH -> 5-Amino-6-(5-phosphoribitylamino)uracil + NADP+  (cytosol)
   Genes: g.241914.CDS.2460 or g.241914.CDS.2460

12. pyrimidine phosphatase, EC 3.1.3.-, 3.1.3.104
   5-Amino-6-(5-phosphoribitylamino)uracil + H2O -> 4-(1-D-Ribitylamino)-5-aminouracil + phosphate  (cytosol)
   Genes: unknown gene

13. GTP diphosphokinase, EC 2.7.6.5
   ATP + GTP -> AMP + Guanosine 3-diphosphate 5-triphosphate + H+  (cytosol)
   Genes: g.241914.CDS.446 or g.241914.CDS.1318

14. 5-Nucleotidase (dTMP), EC 3.1.3.35, 3.1.3.5, 3.1.3.89
   H2O + NMN -> phosphate + N-Ribosylnicotinamide  (cytosol)
   Genes: g.241914.CDS.174

Genes: g.241914.CDS.2460, g.241914.CDS.2522, g.241914.CDS.1047, g.241914.CDS.2277, g.241914.CDS.1274, g.241914.CDS.2238, g.241914.CDS.446, g.241914.CDS.1318, g.241914.CDS.174, g.241914.CDS.2127, g.241914.CDS.2644

Subsystem: Vitamin B2 metabolism